modelCM (egreen18/LrGG_GEM): Energy Metabolism
Organism: an organism or community that the file does not name
4 reactions and 1 gene.
The model file names no subsystems; reactions are grouped by the subsystem or pathway that their identifiers have in BiGG, VMH, KEGG or MetaCyc, so a group may be only a fragment of its pathway.

- 2 Fe3+ [extracellular space] + Ubiquinol [cytosol] -> 2 H+ [extracellular space] + Ubiquinone [cytosol] + 2 Fe2+ [extracellular space]. Quinon:iron(III) oxidoreductase, no gene assigned. MetaNetX (MNX) Equation: MNXR82845
- NADP+ + 2 H2 + Ferredoxin (oxidized form 4:2) <-> 3 H+ + NADPH + Ferredoxin (reduced form 4:2) in the cytosol. Ferredoxin NADPH linked hydrogenase, no gene assigned. MetaNetX (MNX) Equation: MNXR83135
- NADH + 2 Rubredoxin oxidized -> H+ + NAD+ + 2 Rubredoxin reduced in the cytosol. Rubredoxin oxidoreductase, encoded by lcl_NC_013198_1_prot_WP_005687428_1_178. MetaNetX (MNX) Equation: MNXR84103
- O2 + 4 H+ + 4 Rubredoxin reduced -> 2 H2O + 4 Rubredoxin oxidized in the cytosol. Rubredoxin oxygen reductase, no gene assigned. MetaNetX (MNX) Equation: MNXR84135